Lactobacillus similis DSM 23365 = JCM 2765 (Tjmoutinho/Lactobacillus): Phenylpropanoid biosynthesis
Organism: Secundilactobacillus similis DSM 23365 = JCM 2765
4 reactions and 2 genes.
The model file names no subsystems; reactions are grouped by the subsystem or pathway that their identifiers have in BiGG, VMH, KEGG or MetaCyc, so a group may be only a fragment of its pathway.

1. sinapoyl aldehyde:NAD oxidoreductase (rxn05142_c), EC 1.2.1.68
   H2O + NAD + Sinapaldehyde ⇌ NADH + 2 H+ + Sinapate  (cytosol)
   Genes: 1423804_._3_._peg_._1288 or 1423804_._3_._peg_._1289

2. sinapoyl aldehyde:NADP oxidoreductase (rxn05143_c), EC 1.2.1.68
   H2O + NADP + Sinapaldehyde ⇌ NADPH + 2 H+ + Sinapate  (cytosol)
   Genes: 1423804_._3_._peg_._1288 or 1423804_._3_._peg_._1289

3. Coniferyl aldehyde:NAD oxidoreductase (rxn03970_c), EC 1.2.1.68
   H2O + NAD + Ferulaldehyde ⇌ NADH + 2 H+ + Ferulate  (cytosol)
   Genes: 1423804_._3_._peg_._1288 or 1423804_._3_._peg_._1289

4. Coniferyl aldehyde:NADP oxidoreductase (rxn03971_c), EC 1.2.1.68
   H2O + NADP + Ferulaldehyde ⇌ NADPH + 2 H+ + Ferulate  (cytosol)
   Genes: 1423804_._3_._peg_._1288 or 1423804_._3_._peg_._1289

Genes: 1423804_._3_._peg_._1288, 1423804_._3_._peg_._1289